Cardiolipin Biosynthesis CL(18:4(6Z,9Z,12Z,15Z)/18:4(6Z,9Z,12Z,15Z)/16:0/20:4(5Z,8Z,11Z,14Z)) (PW221738)

Organism: Homo sapiens
Category: Metabolic

Summary:
Cardiolipin (CL) is an important component of the inner mitochondrial membrane where it constitutes about 20% of the total lipid composition. It is essential for the optimal function of numerous enzymes that are involved in mitochondrial energy metabolism (Wikipedia). Cardiolipin biosynthesis occurs mainly in the mitochondria, but there also exists an alternative synthesis route for CDP-diacylglycerol that takes place in the endoplasmic reticulum. This second route may supplement this pathway. All membrane-localized enzymes are coloured dark green in the image. First, dihydroxyacetone phosphate (or glycerone phosphate) from glycolysis is used by the cytosolic enzyme glycerol-3-phosphate dehydrogenase [NAD(+)] to synthesize sn-glycerol 3-phosphate. Second, the mitochondrial outer membrane enzyme glycerol-3-phosphate acyltransferase esterifies an acyl-group to the sn-1 position of sn-glycerol 3-phosphate to form 1-acyl-sn-glycerol 3-phosphate (lysophosphatidic acid or LPA). Third, the enzyme 1-acyl-sn-glycerol-3-phosphate acyltransferase converts LPA into phosphatidic acid (PA or 1,2-diacyl-sn-glycerol 3-phosphate) by esterifying an acyl-group to the sn-2 position of the glycerol backbone. PA is then transferred to the inner mitochondrial membrane to continue cardiolipin synthesis. Fourth, magnesium-dependent phosphatidate cytidylyltransferase catalyzes the conversion of PA into CDP-diacylglycerol. Fifth, CDP-diacylglycerol--glycerol-3-phosphate 3-phosphatidyltransferase synthesizes phosphatidylglycerophosphate (PGP). Sixth, phosphatidylglycerophosphatase and protein-tyrosine phosphatase dephosphorylates PGP to form phosphatidylglycerol (PG). Last, cardiolipin synthase catalyzes the synthesis of cardiolipin by transferring a phosphatidyl group from a second CDP-diacylglycerol to PG. It requires a divalent metal cation cofactor.

Proteins:
Glycerol-3-phosphate dehydrogenase [NAD(+)], cytoplasmic (GPD1, P21695); 1-Acyl-sn-glycerol-3-phosphate acyltransferase epsilon (AGPAT5, Q9NUQ2); Phosphatidate cytidylyltransferase 2 (CDS2, O95674); CDP-diacylglycerol--glycerol-3-phosphate 3-phosphatidyltransferase, mitochondrial (PGS1, Q32NB8); Phosphatidylglycerophosphatase and protein-tyrosine phosphatase 1 (PTPMT1, Q8WUK0); Cardiolipin synthase (CRLS1, Q9UJA2); Glycerol-3-phosphate acyltransferase

Genes in the diagram:
GPAM

Metabolites:
CDP-DG(16:0/20:4(5Z,8Z,11Z,14Z)); Coenzyme A; Cytidine monophosphate; Cytidine triphosphate; Dihydroxyacetone phosphate; Glycerol 3-phosphate; Hydrogen Ion; LysoPA(18:4(6Z,9Z,12Z,15Z)/0:0); NAD; NADH; PA(18:4(6Z,9Z,12Z,15Z)/18:4(6Z,9Z,12Z,15Z)); PG(16:0/16:0); Phosphate; Pyrophosphate; Stearidonoyl-CoA; Water

Reactions among these elements:
1. Dihydroxyacetone phosphate + NADH => Glycerol 3-phosphate + NAD; catalysed by Glycerol-3-phosphate dehydrogenase [NAD(+)], cytoplasmic (GPD1)
2. Stearidonoyl-CoA + Glycerol 3-phosphate => Coenzyme A + LysoPA(18:4(6Z,9Z,12Z,15Z)/0:0); catalysed by Glycerol-3-phosphate acyltransferase (GPAM)
3. LysoPA(18:4(6Z,9Z,12Z,15Z)/0:0) + Stearidonoyl-CoA => Coenzyme A + PA(18:4(6Z,9Z,12Z,15Z)/18:4(6Z,9Z,12Z,15Z)); catalysed by 1-Acyl-sn-glycerol-3-phosphate acyltransferase epsilon

References:
PMID 16678169, PMID 21173190, PMID 22409430, PMID 16460752